A KEGG organism pathway
Organism: Yersinia pestis Angola (Prokaryotes > Bacteria > Enterobacteria > Yersinia)
Projected from a reference pathway through KEGG orthologs, so not all of it need apply to this organism.

Reactions
  L-Tyrosine => L-Tyrosyl-tRNA(Tyr). ATP + L-Tyrosine + tRNA(Tyr) <=> AMP + Diphosphate + L-Tyrosyl-tRNA(Tyr) (R02918, EC 6.1.1.1). Catalysed by tyrosyl-tRNA synthetase: tyrS (YpAngola_A2554).
  L-Alanine => L-Alanyl-tRNA. ATP + L-Alanine + tRNA(Ala) <=> AMP + Diphosphate + L-Alanyl-tRNA (R03038, EC 6.1.1.7). Catalysed by alanyl-tRNA synthetase: alaS (YpAngola_A0898).
  L-Arginine => L-Arginyl-tRNA(Arg). ATP + L-Arginine + tRNA(Arg) <=> AMP + Diphosphate + L-Arginyl-tRNA(Arg) (R03646, EC 6.1.1.19). Catalysed by arginyl-tRNA synthetase: argS (YpAngola_A2434).
  L-Asparagine => L-Asparaginyl-tRNA(Asn). ATP + L-Asparagine + tRNA(Asn) <=> AMP + Diphosphate + L-Asparaginyl-tRNA(Asn) (R03648, EC 6.1.1.22). Catalysed by asparaginyl-tRNA synthetase: asnS (YpAngola_A1980).
  L-Cysteine => L-Cysteinyl-tRNA(Cys). ATP + L-Cysteine + tRNA(Cys) <=> AMP + Diphosphate + L-Cysteinyl-tRNA(Cys) (R03650, EC 6.1.1.16). Catalysed by cysteinyl-tRNA synthetase: cysS (YpAngola_A1278).
  L-Glutamine => Glutaminyl-tRNA. ATP + L-Glutamine + tRNA(Gln) <=> AMP + Diphosphate + Glutaminyl-tRNA (R03652, EC 6.1.1.18). Catalysed by glutaminyl-tRNA synthetase: glnS (YpAngola_A0326).
  Glycine => Glycyl-tRNA(Gly). ATP + Glycine + tRNA(Gly) <=> AMP + Diphosphate + Glycyl-tRNA(Gly) (R03654, EC 6.1.1.14). Catalysed by glycyl-tRNA synthetase alpha chain: glyQ (YpAngola_A3783); glycyl-tRNA synthetase beta chain: glyS (YpAngola_A3782).
  L-Histidine => L-Histidyl-tRNA(His). ATP + L-Histidine + tRNA(His) <=> AMP + Diphosphate + L-Histidyl-tRNA(His) (R03655, EC 6.1.1.21). Catalysed by histidyl-tRNA synthetase: hisS (YpAngola_A0417).
  L-Isoleucine => L-Isoleucyl-tRNA(Ile). ATP + L-Isoleucine + tRNA(Ile) <=> AMP + Diphosphate + L-Isoleucyl-tRNA(Ile) (R03656, EC 6.1.1.5). Catalysed by isoleucyl-tRNA synthetase: ileS (YpAngola_A0790).
  L-Leucine => L-Leucyl-tRNA. ATP + L-Leucine + tRNA(Leu) <=> AMP + Diphosphate + L-Leucyl-tRNA (R03657, EC 6.1.1.4). Catalysed by leucyl-tRNA synthetase: leuS (YpAngola_A1842).
  L-Lysine => L-Lysyl-tRNA. ATP + L-Lysine + tRNA(Lys) <=> AMP + Diphosphate + L-Lysyl-tRNA (R03658, EC 6.1.1.6). Catalysed by lysyl-tRNA synthetase, class II: lysS (YpAngola_A3851).
  L-Methionine => L-Methionyl-tRNA. ATP + L-Methionine + tRNA(Met) <=> AMP + Diphosphate + L-Methionyl-tRNA (R03659, EC 6.1.1.10). Catalysed by methionyl-tRNA synthetase: metG (YpAngola_A3197).
  L-Methionyl-tRNA + 10-Formyltetrahydrofolate <=> Tetrahydrofolate + N-Formylmethionyl-tRNA (R03940, EC 2.1.2.9). Catalysed by methionyl-tRNA formyltransferase: fmt (YpAngola_A0614).
  L-Phenylalanine => L-Phenylalanyl-tRNA(Phe). ATP + L-Phenylalanine + tRNA(Phe) <=> AMP + Diphosphate + L-Phenylalanyl-tRNA(Phe) (R03660, EC 6.1.1.20). Catalysed by phenylalanyl-tRNA synthetase alpha chain: pheS (YpAngola_A2621); phenylalanyl-tRNA synthetase beta chain: pheT (YpAngola_A2620).
  L-Proline => L-Prolyl-tRNA(Pro). ATP + L-Proline + tRNA(Pro) <=> AMP + Diphosphate + L-Prolyl-tRNA(Pro) (R03661, EC 6.1.1.15). Catalysed by prolyl-tRNA synthetase: proS (YpAngola_A3410).
  L-Serine => L-Seryl-tRNA(Ser). ATP + L-Serine + tRNA(Ser) <=> AMP + Diphosphate + L-Seryl-tRNA(Ser) (R03662, EC 6.1.1.11). Catalysed by seryl-tRNA synthetase: serS (YpAngola_A1616).
  L-Threonine => L-Threonyl-tRNA(Thr). ATP + L-Threonine + tRNA(Thr) <=> AMP + Diphosphate + L-Threonyl-tRNA(Thr) (R03663, EC 6.1.1.3). Catalysed by threonyl-tRNA synthetase: thrS (YpAngola_A2625).
  L-Tryptophan => L-Tryptophanyl-tRNA(Trp). ATP + L-Tryptophan + tRNA(Trp) <=> AMP + Diphosphate + L-Tryptophanyl-tRNA(Trp) (R03664, EC 6.1.1.2). Catalysed by tryptophanyl-tRNA synthetase: trpS (YpAngola_A3721).
  L-Valine => L-Valyl-tRNA(Val). ATP + L-Valine + tRNA(Val) <=> AMP + Diphosphate + L-Valyl-tRNA(Val) (R03665, EC 6.1.1.9). Catalysed by valyl-tRNA synthetase: valS (YpAngola_A4045).
  L-Aspartate => L-Aspartyl-tRNA(Asp). tRNA(Asp) + L-Aspartate + ATP <=> L-Aspartyl-tRNA(Asp) + Diphosphate + AMP (R05577, EC 6.1.1.12). Catalysed by aspartyl-tRNA synthetase: aspS (YpAngola_A2426).
  L-Glutamate => L-Glutamyl-tRNA(Glu). tRNA(Glu) + L-Glutamate + ATP <=> L-Glutamyl-tRNA(Glu) + Diphosphate + AMP (R05578, EC 6.1.1.17). Catalysed by glutamyl-tRNA synthetase: gltX (YpAngola_A2739).
  L-Serine => L-Seryl-tRNA(Sec). ATP + L-Serine + tRNA(Sec) <=> AMP + Diphosphate + L-Seryl-tRNA(Sec) (R08218, EC 6.1.1.11). Catalysed by seryl-tRNA synthetase: serS.
  L-Seryl-tRNA(Sec) => L-Selenocysteinyl-tRNA(Sec). L-Seryl-tRNA(Sec) + Selenophosphoric acid <=> L-Selenocysteinyl-tRNA(Sec) + Orthophosphate (R08219, EC 2.9.1.1). Catalysed by L-seryl-tRNA(Ser) seleniumtransferase: selA (YpAngola_A3766).

Other genes on the map
  YpAngola_A0128: tRNA-Ala [K14218]
  YpAngola_A0469: tRNA-Ala [K14218]
  YpAngola_A0627: tRNA-Ala [K14218]
  YpAngola_A2740: tRNA-Ala [K14218]
  YpAngola_A1282: tRNA-Arg [K14219]
  YpAngola_A0525: tRNA-Arg [K14219]
  YpAngola_A0397: tRNA-Arg [K14219]
  YpAngola_A0895: tRNA-Arg [K14219]
  YpAngola_A0896: tRNA-Arg [K14219]
  YpAngola_A0894: tRNA-Arg [K14219]
  YpAngola_A1678: tRNA-Asn [K14220]
  YpAngola_A2105: tRNA-Asn [K14220]
  YpAngola_A1689: tRNA-Asn [K14220]
  YpAngola_A0473: tRNA-Asp [K14221]
  YpAngola_A1924: tRNA-Asp [K14221]
  YpAngola_A2681: tRNA-Asp [K14221]
  YpAngola_A2056: tRNA-Cys [K14222]
  YpAngola_A0330: tRNA-Gln [K14223]
  YpAngola_A0328: tRNA-Gln [K14223]
  YpAngola_A0014: tRNA-Glu [K14224]
  YpAngola_A3472: tRNA-Glu [K14224]
  YpAngola_A1919: tRNA-Glu [K14224]
  YpAngola_A3401: tRNA-Glu [K14224]
  YpAngola_A2801: tRNA-Gly [K14225]
  YpAngola_A3852: tRNA-Gly [K14225]
  YpAngola_A0706: tRNA-Gly [K14225]
  YpAngola_A2055: tRNA-Gly [K14225]
  YpAngola_A0707: tRNA-Gly [K14225]
  YpAngola_A0526: tRNA-His [K14226]
  YpAngola_A0127: tRNA-Ile [K14227]
  YpAngola_A0626: tRNA-Ile [K14227]
  YpAngola_A0468: tRNA-Ile [K14227]
  YpAngola_A3989: tRNA-Leu [K14228]
  YpAngola_A0331: tRNA-Leu [K14228]
  YpAngola_A4050: tRNA-Leu [K14228]
  YpAngola_A0527: tRNA-Leu [K14228]
  YpAngola_A0841: tRNA-Leu [K14228]
  YpAngola_A2057: tRNA-Leu [K14228]
  YpAngola_A1400: tRNA-Lys [K14229]
  YpAngola_A2736: tRNA-Lys [K14229]
  YpAngola_A2046: tRNA-Lys [K14229]
  YpAngola_A1401: tRNA-OTHER [K14229]
  YpAngola_A1402: tRNA-Lys [K14229]
  YpAngola_A0329: tRNA-Met [K14230]
  YpAngola_A0332: tRNA-Met [K14230]
  YpAngola_A0304: tRNA-Met [K14230]
  YpAngola_A3226: tRNA-Met [K14230]
  YpAngola_A3227: tRNA-Met [K14230]
  YpAngola_A3990: tRNA-Met [K14230]
  YpAngola_A0161: tRNA-Phe [K14231]
  YpAngola_A0733: tRNA-Phe [K14231]
  YpAngola_A0528: tRNA-Pro [K14232]
  YpAngola_A4129: tRNA-Pro [K14232]
  YpAngola_A1483: tRNA-Pro [K14232]
  YpAngola_A3212: tRNA-Ser [K14233]
  YpAngola_A0897: tRNA-Ser [K14233]
  YpAngola_A1445: tRNA-Ser [K14233]
  YpAngola_A2453: tRNA-Ser [K14233]
  YpAngola_A2802: tRNA-Thr [K14234]
  YpAngola_A0631: tRNA-Thr [K14234]
  YpAngola_A1446: tRNA-Thr [K14234]
  YpAngola_A2799: tRNA-Thr [K14234]
  YpAngola_A0474: tRNA-Trp [K14235]
  YpAngola_A2336: tRNA-Tyr [K14236]
  YpAngola_A2800: tRNA-Tyr [K14236]
  YpAngola_A2737: tRNA-Val [K14237]
  YpAngola_A2738: tRNA-Val [K14237]
  YpAngola_A2580: tRNA-Val [K14237]
  YpAngola_A2581: tRNA-Val [K14237]
  YpAngola_A4154: tRNA-Sec [K14238]

Compounds on the reference map, across all species
L-Glutamate; Glycine; L-Alanine; L-Lysine; L-Aspartate; L-Arginine; L-Glutamine; L-Serine; L-Methionine; L-Tryptophan; L-Phenylalanine; L-Tyrosine; L-Cysteine; Tetrahydrofolate; L-Leucine; L-Histidine; L-Proline; L-Asparagine; L-Valine; L-Threonine; 10-Formyltetrahydrofolate; L-Isoleucine; L-Alanyl-tRNA; O-Phospho-L-serine; L-Lysyl-tRNA; L-Leucyl-tRNA; L-Arginyl-tRNA(Arg); Glutaminyl-tRNA; Glycyl-tRNA(Gly); L-Methionyl-tRNA; L-Seryl-tRNA(Ser); L-Valyl-tRNA(Val); L-Prolyl-tRNA(Pro); L-Tyrosyl-tRNA(Tyr); L-Aspartyl-tRNA(Asp); L-Glutamyl-tRNA(Glu); L-Histidyl-tRNA(His); L-Threonyl-tRNA(Thr); L-Cysteinyl-tRNA(Cys); L-Isoleucyl-tRNA(Ile); N-Formylmethionyl-tRNA; L-Asparaginyl-tRNA(Asn); L-Phenylalanyl-tRNA(Phe); L-Tryptophanyl-tRNA(Trp); L-Glutamyl-tRNA(Gln); L-Aspartyl-tRNA(Asn); L-Seryl-tRNA(Sec); L-Selenocysteinyl-tRNA(Sec); L-Pyrrolysine; O-Phosphoseryl-tRNA(Sec); O-Phosphoseryl-tRNA(Cys); L-Pyrrolysyl-tRNA(Pyl)

Name of this pathway: Aminoacyl-tRNA biosynthesis - Yersinia pestis Angola
KEGG pathway ypg00970
Class: Genetic Information Processing > Translation
